# Glycerophospholipid metabolism - Mycobacterium avium subsp. paratuberculosis K-10
KEGG pathway mpa00564
Organism: Mycobacterium avium subsp. paratuberculosis K-10 (Prokaryotes > Bacteria > Actinomycetota > Mycobacterium)
Projected from a reference pathway through KEGG orthologs, so not all of it need apply to this organism.
Class: Metabolism > Lipid metabolism

[Phosphatidylethanolamine (PE) biosynthesis, PA => PS => PE (module M00093, complete in this genome)]
(1) Phosphatidate => CDP-diacylglycerol. CTP + Phosphatidate <=> Diphosphate + CDP-diacylglycerol (R01799, EC 2.7.7.41). Catalysed by phosphatidate cytidylyltransferase: cdsA (MAP_2944c).
(2) CDP-diacylglycerol => Phosphatidylserine. CDP-diacylglycerol + L-Serine <=> CMP + Phosphatidylserine (R01800, EC 2.7.8.8). Catalysed by CDP-diacylglycerol---serine O-phosphatidyltransferase: pssA (MAP_3929c).
(3) Phosphatidylserine => Phosphatidylethanolamine. Phosphatidylserine <=> Phosphatidylethanolamine + CO2 (R02055, EC 4.1.1.65). Catalysed by phosphatidylserine decarboxylase: psd (MAP_3930c).

[Further reactions]
1,2-Diacyl-sn-glycerol => Phosphatidate. ATP + 1,2-Diacyl-sn-glycerol <=> ADP + Phosphatidate (R02240, EC 2.7.1.107). Catalysed by diacylglycerol kinase (ATP): MAP_2005.
sn-Glycero-3-phosphocholine => sn-Glycerol 3-phosphate + Choline. sn-Glycero-3-phosphocholine + H2O <=> Choline + sn-Glycerol 3-phosphate (R01030, EC 3.1.4.46). Catalysed by glycerophosphoryl diester phosphodiesterase: glpQ1 (MAP_0190), MAP_0480.
sn-Glycerol 3-phosphate <=> Glycerone phosphate. sn-Glycerol 3-phosphate + NAD+ <=> Glycerone phosphate + NADH + H+ (R00842, EC 1.1.1.94). Catalysed by glycerol-3-phosphate dehydrogenase (NAD(P)+): gpdA2 (MAP_3020c), gpdA1 (MAP_4061c).
1-Acyl-sn-glycerol 3-phosphate => Phosphatidate. Phosphatidate + CoA <=> 1-Acyl-sn-glycerol 3-phosphate + Acyl-CoA (R02241, EC 2.3.1.51). Catalysed by 1-acyl-sn-glycerol-3-phosphate acyltransferase: MAP_1920c, MAP_2299c.
sn-Glycerol 3-phosphate <=> Glycerone phosphate. sn-Glycerol 3-phosphate + NADP+ <=> Glycerone phosphate + NADPH + H+ (R00844, EC 1.1.1.94). Catalysed by glycerol-3-phosphate dehydrogenase (NAD(P)+): gpdA2, gpdA1.
sn-Glycerol 3-phosphate <=> Glycerone phosphate. sn-Glycerol 3-phosphate + FAD <=> Glycerone phosphate + FADH2 (R00848, EC 1.1.5.3). Catalysed by glycerol-3-phosphate dehydrogenase: glpD1 (MAP_2002c), glpD2 (MAP_3423c).
sn-Glycerol 3-phosphate => 1-Acyl-sn-glycerol 3-phosphate. sn-Glycerol 3-phosphate + Acyl-CoA <=> 1-Acyl-sn-glycerol 3-phosphate + CoA (R00851, EC 2.3.1.15). Catalysed by glycerol-3-phosphate O-acyltransferase: plsB1 (MAP_1261), plsB2 (MAP_2298c).
sn-Glycero-3-phosphoethanolamine => Ethanolamine + sn-Glycerol 3-phosphate. sn-Glycero-3-phosphoethanolamine + H2O <=> Ethanolamine + sn-Glycerol 3-phosphate (R01470, EC 3.1.4.46). Catalysed by glycerophosphoryl diester phosphodiesterase: glpQ1, MAP_0480.
CDP-diacylglycerol => Phosphatidylglycerophosphate. CDP-diacylglycerol + sn-Glycerol 3-phosphate <=> CMP + Phosphatidylglycerophosphate (R01801, EC 2.7.8.5). Catalysed by CDP-diacylglycerol---glycerol-3-phosphate 3-phosphatidyltransferase: pgsA3 (MAP_2857c).
CDP-diacylglycerol + Phosphatidylglycerol => Cardiolipin. Phosphatidylglycerol + CDP-diacylglycerol <=> Cardiolipin + CMP (R02030, EC 2.7.8.41). Catalysed by cardiolipin synthase (CMP-forming): pgsA2 (MAP_1535).

[Compounds on the reference map, across all species]
Acyl-CoA; L-Serine; Acetaldehyde; sn-Glycerol 3-phosphate; Glycerone phosphate; Choline; Phosphatidylcholine; Ethanolamine; CDP-diacylglycerol; CDP-choline; Phosphatidylglycerol; Ethanolamine phosphate; Phosphatidylethanolamine; Phosphatidate; CDP-glycerol; CDP-ethanolamine; Choline phosphate; sn-Glycerol 1-phosphate; 1,2-Diacyl-sn-glycerol; sn-Glycero-3-phosphocholine; 1-Acyl-sn-glycerol 3-phosphate; 1-Phosphatidyl-D-myo-inositol; N-Methylethanolamine phosphate; sn-Glycero-3-phosphoethanolamine; Phosphatidyl-N-methylethanolamine; Acetylcholine; Phosphatidylserine; Acylglycerone phosphate; 1-Acylglycerophosphoinositol; L-Serine-phosphoethanolamine; Phosphatidylglycerophosphate; 2-Acyl-sn-glycerol 3-phosphate; 1-Acyl-sn-glycero-3-phosphocholine; 2-Acyl-sn-glycero-3-phosphocholine; Phosphatidyl-N-dimethylethanolamine; 1-Acyl-sn-glycero-3-phosphoethanolamine; 3-(O-Geranylgeranyl)-sn-glycerol 1-phosphate; 2,3-Bis-(O-geranylgeranyl)-sn-glycerol 1-phosphate; 2-Acyl-sn-glycero-3-phosphoethanolamine; 2-Acyl-sn-glycero-3-phosphoserine; Aminoacyl-phosphatidylglycerol; Cardiolipin; Triethanolamine; Diethanolamine; Phosphodimethylethanolamine; CDP-2,3-bis-(O-geranylgeranyl)-sn-glycerol; 1-Acyl-sn-glycero-3-phosphoserine; 1-Acyl-sn-glycero-3-phosphoglycerol; Monolysocardiolipin; Diacylglycerylhomoserine; Diacylglyceryl-N,N,N-trimethylhomoserine; 2,3-Bis-(O-geranylgeranyl)-sn-glycero-1-phospho-L-serine; 2,3-Bis-(O-phytanyl)-sn-glycerol 1-phosphate; Heptaprenylglyceryl phosphate; Heptaprenylglycerol; Diacetylheptaprenylglycerol

[Modules complete in this genome]
Phosphatidylethanolamine (PE) biosynthesis, PA => PS => PE (M00093)

[Related pathways]
Glycolysis / Gluconeogenesis; Glycine, serine and threonine metabolism; Glycerolipid metabolism; Inositol phosphate metabolism; Pyruvate metabolism
